# Metabolic pathways - Sorangium cellulosum So ce56 (part 5 of 9)
KEGG pathway scl01100
Organism: Sorangium cellulosum So ce56 (Prokaryotes > Bacteria > Myxococcota > Sorangium)
Genes are placed on KEGG's reference pathway by orthology. The organism may not use every step.

## Leucine degradation, leucine => acetoacetate + acetyl-CoA (module M00036, partly present)
(8) (S)-3-Hydroxy-3-methylglutaryl-CoA <=> Acetoacetate. (S)-3-Hydroxy-3-methylglutaryl-CoA <=> Acetyl-CoA + Acetoacetate (R01360, EC 4.1.3.4). Catalysed by hydroxymethylglutaryl-CoA lyase: mvaB (sce4321).

## Tyrosine degradation, tyrosine => homogentisate (module M00044, partly present)
(1) L-Tyrosine <=> 3-(4-Hydroxyphenyl)pyruvate. L-Tyrosine + 2-Oxoglutarate <=> 3-(4-Hydroxyphenyl)pyruvate + L-Glutamate (R00734, EC 2.6.1.1, 2.6.1.9). Catalysed by aspartate aminotransferase: aspB1 (sce4477); histidinol-phosphate aminotransferase: hisC1, hisC2, hisC3, hisC4.
(2) 3-(4-Hydroxyphenyl)pyruvate <=> Homogentisate. 3-(4-Hydroxyphenyl)pyruvate + Oxygen <=> Homogentisate + CO2 (R02521, EC 1.13.11.27). Catalysed by 4-hydroxyphenylpyruvate dioxygenase: hppD1 (sce4893), hppD2 (sce5979).
(3) Homogentisate <=> 4-Maleylacetoacetate. Homogentisate + Oxygen <=> 4-Maleylacetoacetate (R02519, EC 1.13.11.5). Catalysed by homogentisate 1,2-dioxygenase: hgo (sce4892), sce5980.
(4) 4-Maleylacetoacetate <=> 4-Fumarylacetoacetate (R03181, EC 5.2.1.2). Catalysed by maleylacetoacetate isomerase: sce5978.
(5) 4-Fumarylacetoacetate <=> Acetoacetate + Fumarate. Acetoacetate + Fumarate <=> 4-Fumarylacetoacetate + H2O (R01364, EC 3.7.1.2). Catalysed by fumarylacetoacetate (FAA) hydrolase: uptA (sce4894), sce5977.

## Pyridoxal phosphate biosynthesis, erythrose-4P => pyridoxal-P (module M00124, partly present)
(1) D-Erythrose 4-phosphate <=> 4-Phospho-D-erythronate. Reaction R01825. No gene is listed for this step.
(2) 4-Phospho-D-erythronate <=> 2-Oxo-3-hydroxy-4-phosphobutanoate. Reaction R04210. No gene is listed for this step.
(3) 2-Oxo-3-hydroxy-4-phosphobutanoate <=> O-Phospho-4-hydroxy-L-threonine. O-Phospho-4-hydroxy-L-threonine + 2-Oxoglutarate <=> 2-Oxo-3-hydroxy-4-phosphobutanoate + L-Glutamate (R05085, EC 2.6.1.52). Catalysed by phosphoserine aminotransferase: serC.
(4) O-Phospho-4-hydroxy-L-threonine <=> 2-Amino-3-oxo-4-phosphonooxybutyrate. O-Phospho-4-hydroxy-L-threonine + NAD+ <=> 2-Amino-3-oxo-4-phosphonooxybutyrate + NADH + H+ (R05681, EC 1.1.1.262). Catalysed by 4-hydroxythreonine-4-phosphate dehydrogenase: pdxA (sce6444).
(5) 2-Amino-3-oxo-4-phosphonooxybutyrate <=> 3-Amino-2-oxopropyl phosphate. 2-Amino-3-oxo-4-phosphonooxybutyrate <=> 3-Amino-2-oxopropyl phosphate + CO2 (R07406, EC 1.1.1.262). Catalysed by 4-hydroxythreonine-4-phosphate dehydrogenase: pdxA.
(6) 3-Amino-2-oxopropyl phosphate <=> Pyridoxine phosphate. 3-Amino-2-oxopropyl phosphate + 1-Deoxy-D-xylulose 5-phosphate <=> Pyridoxine phosphate + Orthophosphate + 2 H2O (R05838, EC 2.6.99.2). Catalysed by pyridoxine 5-phosphate synthase: pdxJ (sce5839).
(7) Pyridoxine phosphate <=> Pyridoxal phosphate. Pyridoxine phosphate + Oxygen <=> Hydrogen peroxide + Pyridoxal phosphate (R00278, EC 1.4.3.5). Catalysed by pyridoxamine 5'-phosphate oxidase: pdxH (sce5083).

## Pyrimidine deoxyribonucleotide biosynthesis, UDP => dTTP (module M00938, partly present)
(1) UDP <=> dUDP. Reaction R02018 (nrdA1, nrdA2, nrdB), as in step 7 of module M00053.
(2) dUDP <=> dUTP. Reaction R02331 (ndk), as in step 8 of module M00053.
(3) dUTP <=> dUMP. dUTP + H2O <=> dUMP + Diphosphate (R02100, EC 3.6.1.23). Catalysed by dUTP diphosphatase: dut (sce3429).
(4) dUMP <=> dTMP. Reaction R02101 or R06613. No gene is listed for this step.
(5) dTMP <=> dTDP. ATP + dTMP <=> ADP + dTDP (R02094, EC 2.7.4.9). Catalysed by dTMP kinase: tmk (sce0834).
(6) dTDP <=> dTTP. ATP + dTDP <=> ADP + dTTP (R02093, EC 2.7.4.6). Catalysed by nucleoside-diphosphate kinase: ndk.

## Methylcitrate cycle (module M00982, partly present)
(1) Oxaloacetate + Propanoyl-CoA <=> 2-Methylcitrate. Reaction R00931. No gene is listed for this step.
(2) 2-Methylcitrate <=> 2-Methyl-trans-aconitate. Reaction R11263. No gene is listed for this step.
(3) 2-Methyl-trans-aconitate <=> (Z)-But-2-ene-1,2,3-tricarboxylate. Reaction R11264. No gene is listed for this step.
(4) (Z)-But-2-ene-1,2,3-tricarboxylate <=> (2S,3R)-3-Hydroxybutane-1,2,3-tricarboxylate. (2S,3R)-3-Hydroxybutane-1,2,3-tricarboxylate <=> (Z)-But-2-ene-1,2,3-tricarboxylate + H2O (R04425, EC 4.2.1.99). Catalysed by aconitate hydratase A / 2-methylisocitrate dehydratase: acnA.
(5) (2S,3R)-3-Hydroxybutane-1,2,3-tricarboxylate <=> Succinate. (2S,3R)-3-Hydroxybutane-1,2,3-tricarboxylate <=> Pyruvate + Succinate (R00409, EC 4.1.3.30). Catalysed by isocitrate/methylisocitrate lyase: aceA.
(6) Succinate <=> Fumarate. Reaction R02164 (sdhA1, sdhA2, sdhB1, sdhB2, sdhC1, sdhC2), as in step 8 of module M00009.
(7) Fumarate <=> (S)-Malate. Reaction R01082 (sce0357, fumC1, fumC2), as in step 9 of module M00009.
(8) (S)-Malate <=> Oxaloacetate. Reaction R00342 (mdh), as in step 10 of module M00009.

## Histidine degradation, histidine => N-formiminoglutamate => glutamate (module M00045, partly present)
(1) L-Histidine <=> Urocanate. L-Histidine <=> Urocanate + Ammonia (R01168, EC 4.3.1.3). Catalysed by histidine ammonia-lyase: hutH (sce6082).
(2) Urocanate <=> 4-Imidazolone-5-propanoate. 4-Imidazolone-5-propanoate <=> Urocanate + H2O (R02914, EC 4.2.1.49). Catalysed by urocanate hydratase: hutU (sce8010).
(3) 4-Imidazolone-5-propanoate <=> N-Formimino-L-glutamate. 4-Imidazolone-5-propanoate + H2O <=> N-Formimino-L-glutamate (R02288, EC 3.5.2.7). Catalysed by imidazolonepropionase: hutI (sce4291).
(4) N-Formimino-L-glutamate <=> N-Formyl-L-glutamate. N-Formimino-L-glutamate + H2O <=> N-Formyl-L-glutamate + Ammonia (R02286, EC 3.5.3.13). Catalysed by formimidoylglutamate deiminase: sdeB (sce0961).
(5) N-Formyl-L-glutamate <=> L-Glutamate. Reaction R00525. No gene is listed for this step.

## Purine degradation, xanthine => urea (module M00546, partly present)
(1) Xanthine <=> Urate. Reaction R02103 or R02107. No gene is listed for this step.
(2) Urate <=> 5-Hydroxyisourate. Urate + Oxygen + H2O <=> 5-Hydroxyisourate + Hydrogen peroxide (R02106, EC 1.7.3.3). Catalysed by urate oxidase: sce4023.
(3) 5-Hydroxyisourate <=> 5-Hydroxy-2-oxo-4-ureido-2,5-dihydro-1H-imidazole-5-carboxylate. 5-Hydroxyisourate + H2O <=> 5-Hydroxy-2-oxo-4-ureido-2,5-dihydro-1H-imidazole-5-carboxylate (R06601, EC 3.5.2.17). Catalysed by 5-hydroxyisourate hydrolase: yedX (sce5881).
(4) 5-Hydroxy-2-oxo-4-ureido-2,5-dihydro-1H-imidazole-5-carboxylate <=> (S)-Allantoin. Reaction R06604. No gene is listed for this step.
(5) (S)-Allantoin <=> Allantoate. (S)-Allantoin + H2O <=> Allantoate (R02425, EC 3.5.2.5). Catalysed by allantoinase: allB (sce5876).
(6) Allantoate <=> Urea. Allantoate + H2O <=> (S)-Ureidoglycolate + Urea (R02422, EC 3.5.3.4). Catalysed by allantoicase: alc (sce5877).

## Galacturonate degradation, bacteria, galacturonate => pyruvate + glyceraldehyde-3P (module M00631, partly present)
(1) D-Galacturonate <=> D-Tagaturonate. Reaction R01983. No gene is listed for this step.
(2) D-Tagaturonate <=> D-Altronate. D-Altronate + NAD+ <=> D-Tagaturonate + NADH + H+ (R02555, EC 1.1.1.58). Catalysed by tagaturonate reductase: sce1243.
(3) D-Altronate <=> 2-Dehydro-3-deoxy-D-gluconate. D-Altronate <=> 2-Dehydro-3-deoxy-D-gluconate + H2O (R01540, EC 4.2.1.7). Catalysed by altronate hydrolase: sce1245.
(4) 2-Dehydro-3-deoxy-D-gluconate <=> 2-Dehydro-3-deoxy-6-phospho-D-gluconate. ATP + 2-Dehydro-3-deoxy-D-gluconate <=> ADP + 2-Dehydro-3-deoxy-6-phospho-D-gluconate (R01541, EC 2.7.1.45). Catalysed by 2-dehydro-3-deoxygluconokinase: sce1240, sce5155.
(5) 2-Dehydro-3-deoxy-6-phospho-D-gluconate <=> Pyruvate + D-Glyceraldehyde 3-phosphate. 2-Dehydro-3-deoxy-6-phospho-D-gluconate <=> D-Glyceraldehyde 3-phosphate + Pyruvate (R05605, EC 4.1.2.14). Catalysed by 2-dehydro-3-deoxyphosphogluconate aldolase / (4S)-4-hydroxy-2-oxoglutarate aldolase: kdgA1 (sce1239), kdgA2 (sce5154).

## Adenine ribonucleotide degradation, AMP => Urate (module M00958, partly present)
(1) AMP <=> IMP. Reaction R00181. No gene is listed for this step.
(2) IMP <=> Inosine. IMP + H2O <=> Inosine + Orthophosphate (R01126, EC 3.1.3.5). Catalysed by 5'-nucleotidase: sce7039, sce8819; 5'/3'-nucleotidase: surE1 (sce2984); 5'-nucleotidase / UDP-sugar diphosphatase: ushA (sce1233), sce5763.
(3) From the substrate of step 1: AMP <=> Adenosine. AMP + H2O <=> Adenosine + Orthophosphate (R00183, EC 3.1.3.5). Catalysed by 5'-nucleotidase: sce7039, sce8819; 5'/3'-nucleotidase: surE1; 5'-nucleotidase / UDP-sugar diphosphatase: ushA, sce5763.
(4) Adenosine <=> Inosine. Adenosine + H2O <=> Inosine + Ammonia (R01560, EC 3.5.4.4). Catalysed by adenosine deaminase: add (sce9006); purine-nucleoside/S-methyl-5'-thioadenosine phosphorylase / adenosine deaminase: sce0037.
(5) Inosine <=> Hypoxanthine. Inosine + Orthophosphate <=> Hypoxanthine + alpha-D-Ribose 1-phosphate (R01863, EC 2.4.2.1). Catalysed by purine-nucleoside phosphorylase: deoD (sce5862); purine-nucleoside/S-methyl-5'-thioadenosine phosphorylase / adenosine deaminase: sce0037; purine/pyrimidine-nucleoside phosphorylase: sce4830.
(6) Hypoxanthine <=> Xanthine. Reaction R01768 or R01769. No gene is listed for this step.
(7) Xanthine <=> Urate. Reaction R02103 or R02107. No gene is listed for this step.

## Spirilloxanthin biosynthesis, bacteria, lycopene => spirilloxanthin (module M01039, partly present)
(1) Lycopene <=> 1-Hydroxy-1,2-dihydrolycopene. Lycopene + H2O <=> 1-Hydroxy-1,2-dihydrolycopene (R07519, EC 4.2.1.131). Catalysed by carotenoid 1,2-hydratase: crtC (sce0584).
(2) 1-Hydroxy-1,2-dihydrolycopene <=> 3,4-Dehydrorhodopin. 1-Hydroxy-1,2-dihydrolycopene + Acceptor <=> 3,4-Dehydrorhodopin + Reduced acceptor (R07520, EC 1.3.99.27). Catalysed by 1-hydroxycarotenoid 3,4-desaturase: crtD (sce0585).
(3) 3,4-Dehydrorhodopin <=> Anhydrorhodovibrin. Reaction R07521. No gene is listed for this step.
(4) Anhydrorhodovibrin <=> Rhodovibrin. Anhydrorhodovibrin + H2O <=> Rhodovibrin (R07522, EC 4.2.1.131). Catalysed by carotenoid 1,2-hydratase: crtC.
(5) Rhodovibrin <=> Hydroxyspirilloxanthin (R07523, EC 1.3.99.27). Catalysed by 1-hydroxycarotenoid 3,4-desaturase: crtD.
(6) Hydroxyspirilloxanthin <=> Spirilloxanthin. Reaction R07524. No gene is listed for this step.

## GABA (gamma-Aminobutyrate) shunt (module M00027, partly present)
(1) L-Glutamate <=> 4-Aminobutanoate. Reaction R00261. No gene is listed for this step.
(2) 4-Aminobutanoate <=> Succinate semialdehyde. 4-Aminobutanoate + 2-Oxoglutarate <=> Succinate semialdehyde + L-Glutamate (R01648, EC 2.6.1.19). Catalysed by 4-aminobutyrate aminotransferase / (S)-3-amino-2-methylpropionate transaminase / 5-aminovalerate transaminase: gabT2 (sce8625); 4-aminobutyrate aminotransferase / (S)-3-amino-2-methylpropionate transaminase: sce9190, sce9194.
(3) Succinate semialdehyde <=> Succinate. Succinate semialdehyde + NAD+ + H2O <=> Succinate + NADH + H+ (R00713, EC 1.2.1.16). Catalysed by succinate-semialdehyde dehydrogenase / glutarate-semialdehyde dehydrogenase: sce5973. Alternatively: Succinate semialdehyde + NADP+ + H2O <=> Succinate + NADPH + H+ (R00714, EC 1.2.1.16, 1.2.1.79). Catalysed by succinate-semialdehyde dehydrogenase / glutarate-semialdehyde dehydrogenase: sce5973.

## C1-unit interconversion, prokaryotes (module M00140, partly present)
(1) Tetrahydrofolate <=> 5,10-Methylenetetrahydrofolate. Reaction R00945 (glyA), as in step 1 of module M00346.
(2) 5,10-Methylenetetrahydrofolate <=> 5,10-Methenyltetrahydrofolate. 5,10-Methylenetetrahydrofolate + NADP+ <=> 5,10-Methenyltetrahydrofolate + NADPH (R01220, EC 1.5.1.5). Catalysed by methylenetetrahydrofolate dehydrogenase (NADP+) / methenyltetrahydrofolate cyclohydrolase: folD1 (sce3713), folD2 (sce4073).
(3) 5,10-Methenyltetrahydrofolate <=> 10-Formyltetrahydrofolate. 5,10-Methenyltetrahydrofolate + H2O <=> 10-Formyltetrahydrofolate + H+ (R01655, EC 3.5.4.9). Catalysed by methylenetetrahydrofolate dehydrogenase (NADP+) / methenyltetrahydrofolate cyclohydrolase: folD1, folD2.
(4) 10-Formyltetrahydrofolate <=> Tetrahydrofolate. Reaction R00943. No gene is listed for this step.

## Isoleucine biosynthesis, pyruvate => 2-oxobutanoate (module M00535, partly present)
(1) Pyruvate <=> (R)-2-Methylmalate. Reaction R07399. No gene is listed for this step.
(2) (R)-2-Methylmalate <=> 2-Methylmaleate. (R)-2-Methylmalate <=> 2-Methylmaleate + H2O (R03896, EC 4.2.1.35). Catalysed by 3-isopropylmalate/(R)-2-methylmalate dehydratase large subunit: leuC1, leuC2; 3-isopropylmalate/(R)-2-methylmalate dehydratase small subunit: leuD.
(3) 2-Methylmaleate <=> D-erythro-3-Methylmalate. 2-Methylmaleate + H2O <=> D-erythro-3-Methylmalate (R03898, EC 4.2.1.35). Catalysed by 3-isopropylmalate/(R)-2-methylmalate dehydratase large subunit: leuC1, leuC2; 3-isopropylmalate/(R)-2-methylmalate dehydratase small subunit: leuD.
(4) D-erythro-3-Methylmalate <=> 2-Oxobutanoate. 2-Oxobutanoate + CO2 + NADH + H+ <=> D-erythro-3-Methylmalate + NAD+ (R00994, EC 1.1.1.85). Catalysed by 3-isopropylmalate dehydrogenase: leuB1, leuB3.

## Galactose degradation, Leloir pathway, galactose => alpha-D-glucose-1P (module M00632, partly present)
(1) D-Galactose <=> alpha-D-Galactose (R10619, EC 5.1.3.3). Catalysed by aldose 1-epimerase: galM2 (sce0968), galM1 (sce8213).
(2) alpha-D-Galactose <=> alpha-D-Galactose 1-phosphate. ATP + alpha-D-Galactose <=> ADP + alpha-D-Galactose 1-phosphate (R01092, EC 2.7.1.6). Catalysed by galactokinase: galK (sce2225).
(3) alpha-D-Galactose 1-phosphate + UDP-glucose <=> UDP-alpha-D-galactose + D-Glucose 1-phosphate. Reaction R00955. No gene is listed for this step.
(4) UDP-alpha-D-galactose <=> UDP-glucose. Reaction R00291 (galE1, galE2, sce4259, galE4, unnamed protein product), as in step 1 of module M01004.

## Guanine ribonucleotide degradation, GMP => Urate (module M00959, partly present)
(1) GMP <=> Guanosine. GMP + H2O <=> Guanosine + Orthophosphate (R01227, EC 3.1.3.5). Catalysed by 5'-nucleotidase: sce7039, sce8819; 5'/3'-nucleotidase: surE1; 5'-nucleotidase / UDP-sugar diphosphatase: ushA, sce5763.
(2) Guanosine <=> Guanine. Guanosine + Orthophosphate <=> Guanine + alpha-D-Ribose 1-phosphate (R02147, EC 2.4.2.1). Catalysed by purine-nucleoside phosphorylase: deoD; purine-nucleoside/S-methyl-5'-thioadenosine phosphorylase / adenosine deaminase: sce0037; purine/pyrimidine-nucleoside phosphorylase: sce4830.
(3) Guanine <=> Xanthine. Guanine + H2O <=> Xanthine + Ammonia (R01676, EC 3.5.4.3). Catalysed by guanine deaminase: ygfP (sce1093).
(4) Xanthine <=> Urate. Reaction R02103 or R02107. No gene is listed for this step.

## Thiamine salvage pathway, HMP/HET => TMP (module M00899, partly present)
(1) 5-(2-Hydroxyethyl)-4-methylthiazole <=> 4-Methyl-5-(2-phosphooxyethyl)thiazole. Reaction R04448. No gene is listed for this step.
(2) New starting compound: 4-Amino-5-hydroxymethyl-2-methylpyrimidine <=> 4-Amino-2-methyl-5-(phosphooxymethyl)pyrimidine. ATP + 4-Amino-5-hydroxymethyl-2-methylpyrimidine <=> ADP + 4-Amino-2-methyl-5-(phosphooxymethyl)pyrimidine (R03471, EC 2.7.1.49). Catalysed by hydroxymethylpyrimidine/phosphomethylpyrimidine kinase: thiD.
(3) 4-Amino-2-methyl-5-(phosphooxymethyl)pyrimidine <=> 4-Amino-5-hydroxymethyl-2-methylpyrimidine diphosphate. Reaction R04509 (thiD), as in step 7 of module M00895.
(4) 4-Amino-5-hydroxymethyl-2-methylpyrimidine diphosphate + 4-Methyl-5-(2-phosphooxyethyl)thiazole <=> Thiamin monophosphate. 4-Amino-5-hydroxymethyl-2-methylpyrimidine diphosphate + 4-Methyl-5-(2-phosphooxyethyl)thiazole <=> Diphosphate + Thiamin monophosphate (R03223, EC 2.5.1.3). Catalysed by thiamine-phosphate pyrophosphorylase: thiE1, thiE2.

## GDP-DDmanHep biosynthesis, sedoheptulose-7P => GDP-DDmanHep (module M01028, partly present)
(1) Sedoheptulose 7-phosphate <=> D-glycero-alpha-D-manno-Heptose 7-phosphate (R09769, EC 5.3.1.28). Catalysed by D-sedoheptulose 7-phosphate isomerase: gmhA (sce3747).
(2) D-glycero-alpha-D-manno-Heptose 7-phosphate <=> D-glycero-alpha-D-manno-Heptose 1,7-bisphosphate. D-glycero-alpha-D-manno-Heptose 7-phosphate + ATP <=> D-glycero-alpha-D-manno-Heptose 1,7-bisphosphate + ADP (R09770, EC 2.7.1.168). Catalysed by D-glycero-alpha-D-manno-heptose-7-phosphate kinase: sce0565, sce3746.
(3) D-glycero-alpha-D-manno-Heptose 1,7-bisphosphate <=> D-glycero-alpha-D-manno-Heptose 1-phosphate. D-glycero-alpha-D-manno-Heptose 1,7-bisphosphate + H2O <=> D-glycero-alpha-D-manno-Heptose 1-phosphate + Orthophosphate (R09771, EC 3.1.3.83). Catalysed by D-glycero-D-manno-heptose 1,7-bisphosphate phosphatase: sce3748.
(4) D-glycero-alpha-D-manno-Heptose 1-phosphate <=> GDP-D-glycero-alpha-D-manno-heptose. Reaction R09772. No gene is listed for this step.

## CDP-Tyv biosynthesis, Glc-1P => CDP-Par => CDP-Tyv (module M01029, partly present)
(1) D-Glucose 1-phosphate <=> CDP-glucose. CTP + D-Glucose 1-phosphate <=> Diphosphate + CDP-glucose (R00956, EC 2.7.7.33). Catalysed by glucose-1-phosphate cytidylyltransferase: sce4868.
(2) CDP-glucose <=> CDP-4-dehydro-6-deoxy-D-glucose. CDP-glucose <=> CDP-4-dehydro-6-deoxy-D-glucose + H2O (R02426, EC 4.2.1.45). Catalysed by CDP-glucose 4,6-dehydratase: sce4869.
(3) CDP-4-dehydro-6-deoxy-D-glucose <=> CDP-4-dehydro-3,6-dideoxy-D-glucose. Reaction R03391 or R03392. No gene is listed for this step.
(4) CDP-4-dehydro-3,6-dideoxy-D-glucose <=> CDP-3,6-dideoxy-D-glucose. Reaction R04265. No gene is listed for this step.
(5) CDP-3,6-dideoxy-D-glucose <=> CDP-3,6-dideoxy-D-mannose (R04266, EC 5.1.3.10). Catalysed by CDP-paratose 2-epimerase: sce6772, galE6 (sce8935).

## UDP-GalNAcA biosynthesis, UDP-GlcNAc => UDP-GalNAcA (module M01036, partly present)
(1) UDP-N-acetyl-alpha-D-glucosamine <=> UDP-N-acetyl-2-amino-2-deoxy-D-glucuronate. UDP-N-acetyl-alpha-D-glucosamine + 2 NAD+ + H2O <=> UDP-N-acetyl-2-amino-2-deoxy-D-glucuronate + 2 NADH + 2 H+ (R00421, EC 1.1.1.136). Catalysed by UDP-N-acetyl-D-glucosamine dehydrogenase: sce0875.
(2) UDP-N-acetyl-2-amino-2-deoxy-D-glucuronate <=> UDP-N-acetyl-D-galactosaminuronic acid (R08706, EC 5.1.3.45). Catalysed by UDP-N-acetylglucosamine/UDP-N-acetyl-alpha-D-glucosaminouronate 4-epimerase: galE3 (sce3760).
(3) From the substrate of step 1: UDP-N-acetyl-alpha-D-glucosamine <=> UDP-N-acetyl-D-galactosamine (R00418, EC 5.1.3.7). Catalysed by UDP-N-acetylglucosamine/UDP-N-acetyl-alpha-D-glucosaminouronate 4-epimerase: galE3.
(4) UDP-N-acetyl-D-galactosamine <=> UDP-N-acetyl-D-galactosaminuronic acid. Reaction R06894. No gene is listed for this step.

## GABA biosynthesis, eukaryotes, putrescine => GABA (module M00135, partly present)
(1) Putrescine <=> N-Acetylputrescine. Reaction R01156. No gene is listed for this step.
(2) N-Acetylputrescine <=> N4-Acetylaminobutanal. N-Acetylputrescine + H2O + Oxygen <=> N4-Acetylaminobutanal + Ammonia + Hydrogen peroxide (R04025, EC 1.4.3.4). Catalysed by monoamine oxidase: sce9156.
(3) N4-Acetylaminobutanal <=> 4-Acetamidobutanoate. N4-Acetylaminobutanal + NAD+ + H2O <=> 4-Acetamidobutanoate + NADH + H+ (R05050, EC 1.2.1.3). Catalysed by aldehyde dehydrogenase (NAD+): sce2550, sce5007, sce9189.
(4) 4-Acetamidobutanoate <=> 4-Aminobutanoate. Reaction R01987. No gene is listed for this step.

## Catecholamine biosynthesis, tyrosine => dopamine => noradrenaline => adrenaline (module M00042, partly present)
(1) L-Tyrosine <=> 3,4-Dihydroxy-L-phenylalanine. L-Tyrosine + Oxygen <=> 3,4-Dihydroxy-L-phenylalanine + H2O (R00731, EC 1.14.18.1). Catalysed by tyrosinase: sce8942.
(2) 3,4-Dihydroxy-L-phenylalanine <=> Dopamine. 3,4-Dihydroxy-L-phenylalanine <=> Dopamine + CO2 (R02080, EC 4.1.1.28). Catalysed by aromatic-L-amino-acid/L-tryptophan decarboxylase: sce2299.
(3) Dopamine <=> L-Noradrenaline. Reaction R02535. No gene is listed for this step.
(4) L-Noradrenaline <=> L-Adrenaline. Reaction R02533. No gene is listed for this step.

## Acylglycerol degradation (module M00098, partly present)
(1) Triacylglycerol <=> 1,2-Diacyl-sn-glycerol. Triacylglycerol + H2O <=> 1,2-Diacyl-sn-glycerol + Fatty acid (R02250, EC 3.1.1.3). Catalysed by triacylglycerol lipase: lip (sce3470), lipX (sce6266).
(2) 1,2-Diacyl-sn-glycerol <=> 1-Acylglycerol. 1,2-Diacyl-sn-glycerol + H2O <=> 1-Acylglycerol + Fatty acid (R02687, EC 3.1.1.3). Catalysed by triacylglycerol lipase: lip, lipX.
(3) 1-Acylglycerol <=> Glycerol. Reaction R01351. No gene is listed for this step.

## Propanoyl-CoA metabolism, propanoyl-CoA => succinyl-CoA (module M00741, partly present)
(1) Propanoyl-CoA <=> (S)-Methylmalonyl-CoA. Reaction R01859. No gene is listed for this step.
(2) (S)-Methylmalonyl-CoA <=> (R)-Methylmalonyl-CoA. (R)-Methylmalonyl-CoA <=> (S)-Methylmalonyl-CoA (R02765, EC 5.1.99.1). Catalysed by methylmalonyl-CoA/ethylmalonyl-CoA epimerase: epi (sce2715).
(3) (R)-Methylmalonyl-CoA <=> Succinyl-CoA (R00833, EC 5.4.99.2). Catalysed by methylmalonyl-CoA mutase: mcm (sce2716); methylmalonyl-CoA mutase, N-terminal domain: sce7549; methylmalonyl-CoA mutase, C-terminal domain: sce1655.

## Ceramide biosynthesis (module M00094, partly present)
(1) Palmitoyl-CoA + L-Serine <=> 3-Dehydrosphinganine. Palmitoyl-CoA + L-Serine <=> 3-Dehydrosphinganine + CoA + CO2 (R01281, EC 2.3.1.50). Catalysed by serine palmitoyltransferase: bioF1 (sce2880).
(2) 3-Dehydrosphinganine <=> Sphinganine. Reaction R02978. No gene is listed for this step.
(3) Sphinganine <=> Dihydroceramide. Reaction R06517. No gene is listed for this step.
(4) Dihydroceramide <=> N-Acylsphingosine. Dihydroceramide + 2 Ferrocytochrome b5 + Oxygen + 2 H+ <=> N-Acylsphingosine + 2 Ferricytochrome b5 + 2 H2O (R06519, EC 1.14.19.17). Catalysed by sphingolipid 4-desaturase/C4-monooxygenase: sce3478.

## Glycogen degradation, glycogen => glucose-6P (module M00855, partly present)
(1) Starch <=> D-Glucose 1-phosphate. Starch + Orthophosphate <=> Amylose + D-Glucose 1-phosphate (R02111, EC 2.4.1.1). Catalysed by glycogen phosphorylase: glgP (sce4388); 4-alpha-glucanotransferase: sce0351, malQ2 (sce2377).
(2) D-Glucose 1-phosphate <=> D-Glucose 6-phosphate (R08639, EC 5.4.2.2). Catalysed by phosphoglucomutase: pgm3; phosphomannomutase / phosphoglucomutase: algC.

## UDP-Xyl/L-Ara biosynthesis, UDP-Glc => UDP-Xyl => UDP-L-Ala (module M00997, partly present)
(1) UDP-glucose <=> UDP-glucuronate. UDP-glucose + H2O + 2 NAD+ <=> UDP-glucuronate + 2 NADH + 2 H+ (R00286, EC 1.1.1.22). Catalysed by UDPglucose 6-dehydrogenase: rkpK (sce2793).
(2) UDP-glucuronate <=> UDP-D-xylose. UDP-glucuronate <=> UDP-D-xylose + CO2 (R01384, EC 4.1.1.35). Catalysed by UDP-glucuronate decarboxylase: rmlB1 (sce6687), rmlB2 (sce6778), rmlB3 (sce8939).
(3) UDP-D-xylose <=> UDP-L-arabinose. Reaction R01473. No gene is listed for this step.

## UDP-MurNAc biosynthesis, anhMurNAc => UDP-MurNAc (module M00996, partly present)
(1) 1,6-Anhydro-N-acetyl-beta-muramate <=> N-Acetylmuramic acid 6-phosphate. Reaction R12755. No gene is listed for this step.
(2) N-Acetylmuramic acid 6-phosphate <=> N-Acetylmuramate. Reaction R11785. No gene is listed for this step.
(3) N-Acetylmuramate <=> N-Acetylmuramic acid alpha-1-phosphate. N-Acetylmuramate + ATP <=> N-Acetylmuramic acid alpha-1-phosphate + ADP (R11024, EC 2.7.1.221). Catalysed by N-acetylmuramate 1-kinase: sce8514.
(4) N-Acetylmuramic acid alpha-1-phosphate <=> UDP-N-acetylmuramate. N-Acetylmuramic acid alpha-1-phosphate + UTP <=> UDP-N-acetylmuramate + Diphosphate (R11025, EC 2.7.7.99). Catalysed by N-acetyl-alpha-D-muramate 1-phosphate uridylyltransferase: sce3745.

## Further reactions
- (25R)-3alpha,7alpha,12alpha-Trihydroxy-5beta-cholestan-26-oyl-CoA <=> (25S)-3alpha,7alpha,12alpha-Trihydroxy-5beta-cholestan-26-oyl-CoA (R08734, EC 5.1.99.4). Catalysed by alpha-methylacyl-CoA racemase: sce2472.
- (25R)-3alpha,7alpha-Dihydroxy-5beta-cholestanoyl-CoA <=> (25S)-3alpha,7alpha-Dihydroxy-5beta-cholestanoyl-CoA (R08739, EC 5.1.99.4). Catalysed by alpha-methylacyl-CoA racemase: sce2472.
- 3-Oxopropanoate <=> 3-Hydroxypropanoate. 3-Hydroxypropanoate + NADP+ <=> 3-Oxopropanoate + NADPH + H+ (R09289, EC 1.1.1.-). Catalysed by 3-hydroxy acid dehydrogenase / malonic semialdehyde reductase: sce8093.
- 3-Hydroxypropionyl-CoA <=> Propenoyl-CoA. 3-Hydroxypropionyl-CoA <=> Propenoyl-CoA + H2O (R03045, EC 4.2.1.17). Catalysed by 3-hydroxyacyl-CoA dehydrogenase / enoyl-CoA hydratase / 3-hydroxybutyryl-CoA epimerase: sce0048.
- 7,9,12-Octaketide intermediate 3 <=> Octaketide bicyclic intermediate. 7,9,12-Octaketide intermediate 3 <=> Octaketide bicyclic intermediate + H2O (R09305, EC 4.-.-.-). Catalysed by cyclase: sce5265.
- 3-Oxo-OPC8-CoA <=> OPC6-CoA. OPC6-CoA + Acetyl-CoA <=> CoA + 3-Oxo-OPC8-CoA (R07891, EC 2.3.1.16). Catalysed by acetyl-CoA acyltransferase: sce0049, sce7554.
- 3-Oxo-OPC6-CoA <=> OPC4-CoA. OPC4-CoA + Acetyl-CoA <=> CoA + 3-Oxo-OPC6-CoA (R07895, EC 2.3.1.16). Catalysed by acetyl-CoA acyltransferase: sce0049, sce7554.
- 3-Oxo-OPC4-CoA <=> (+)-7-Isojasmonic acid CoA. (+)-7-Isojasmonic acid CoA + Acetyl-CoA <=> CoA + 3-Oxo-OPC4-CoA (R07899, EC 2.3.1.16). Catalysed by acetyl-CoA acyltransferase: sce0049, sce7554.
- (2S)-Ethylmalonyl-CoA <=> (2R)-Ethylmalonyl-CoA (R09979, EC 5.1.99.1). Catalysed by methylmalonyl-CoA/ethylmalonyl-CoA epimerase: epi.
- (2S)-Methylsuccinyl-CoA <=> 2-Methylfumaryl-CoA. (2S)-Methylsuccinyl-CoA + Electron-transferring flavoprotein <=> 2-Methylfumaryl-CoA + Reduced electron-transferring flavoprotein (R09293, EC 1.3.8.12). Catalysed by (2S)-methylsuccinyl-CoA dehydrogenase: sce0587.
- D-Erythrose 4-phosphate + Glycerone phosphate <=> Sedoheptulose 1,7-bisphosphate. Sedoheptulose 1,7-bisphosphate <=> Glycerone phosphate + D-Erythrose 4-phosphate (R01829, EC 4.1.2.13). Catalysed by fructose-bisphosphate aldolase, class II: fba1; fructose-bisphosphate aldolase, class I: fba2.
- 5-Methylphenazine-1-carboxylate <=> Pyocyanine. 5-Methylphenazine-1-carboxylate + NADH + Oxygen <=> Pyocyanine + NAD+ + CO2 + H2O (R11346, EC 1.14.13.218). Catalysed by 5-methylphenazine-1-carboxylate 1-monooxygenase: sce4807, sce4897, sce7525.
- 5-Aminopentanoate <=> 5-Oxopentanoate. 5-Aminopentanoate + 2-Oxoglutarate <=> 5-Oxopentanoate + L-Glutamate (R02274, EC 2.6.1.48). Catalysed by 4-aminobutyrate aminotransferase / (S)-3-amino-2-methylpropionate transaminase / 5-aminovalerate transaminase: gabT2.
- 5-Oxopentanoate <=> Glutarate. 5-Oxopentanoate + NAD+ + H2O <=> Glutarate + NADH + H+ (R02401, EC 1.2.1.20). Catalysed by succinate-semialdehyde dehydrogenase / glutarate-semialdehyde dehydrogenase: sce5973.
- Glutaryl-CoA <=> Crotonoyl-CoA. Glutaryl-CoA + Electron-transferring flavoprotein <=> Crotonoyl-CoA + Reduced electron-transferring flavoprotein + CO2 (R02488, EC 1.3.8.6). Catalysed by glutaryl-CoA dehydrogenase: sce1991.
- L-2-Aminoadipate <=> 2-Oxoadipate. L-2-Aminoadipate + 2-Oxoglutarate <=> 2-Oxoadipate + L-Glutamate (R01939, EC 2.6.1.39). Catalysed by 2-aminoadipate transaminase: sce0063.
- 2-Phosphoglycolate <=> Glycolate. 2-Phosphoglycolate + H2O <=> Glycolate + Orthophosphate (R01334, EC 3.1.3.18). Catalysed by phosphoglycolate phosphatase: gph1 (sce5291), gph2 (sce7483), sce8898.
- Glycolate + Oxygen <=> Glyoxylate + Hydrogen peroxide (R00475, EC 1.1.3.15). Catalysed by glycolate dehydrogenase FAD-linked subunit: sce0752, glcD (sce5078).
- Glyoxylate + L-Glutamate <=> 2-Oxoglutarate + Glycine. Glycine + 2-Oxoglutarate <=> Glyoxylate + L-Glutamate (R00372, EC 2.6.1.44, 2.6.1.-). Catalysed by alanine-glyoxylate transaminase / serine-glyoxylate transaminase / serine-pyruvate transaminase: sce0442; 2-aminoadipate transaminase: sce0063.
- Glyoxylate <=> Glycine. L-Alanine + Glyoxylate <=> Pyruvate + Glycine (R00369, EC 2.6.1.44, 2.6.1.-). Catalysed by alanine-glyoxylate transaminase / serine-glyoxylate transaminase / serine-pyruvate transaminase: sce0442; 2-aminoadipate transaminase: sce0063.
- Uridine <=> alpha-D-Ribose 1-phosphate. Uridine + Orthophosphate <=> Uracil + alpha-D-Ribose 1-phosphate (R01876, EC 2.4.2.2). Catalysed by purine/pyrimidine-nucleoside phosphorylase: sce4830.
- 2-Polyprenyl-6-hydroxyphenol <=> 2-Polyprenyl-6-methoxyphenol. 2-Polyprenyl-6-hydroxyphenol + S-Adenosyl-L-methionine <=> 2-Polyprenyl-6-methoxyphenol + S-Adenosyl-L-homocysteine (R08769, EC 2.1.1.222). Catalysed by 2-polyprenyl-6-hydroxyphenyl methylase / 3-demethylubiquinone-9 3-methyltransferase: ubiG1 (sce1960).
- 2-Methoxy-6-all-trans-polyprenyl-1,4-benzoquinol <=> 5-Methoxy-2-methyl-3-(all-trans-polyprenyl)benzene-1,4-diol. S-Adenosyl-L-methionine + 2-Methoxy-6-all-trans-polyprenyl-1,4-benzoquinol <=> S-Adenosyl-L-homocysteine + 5-Methoxy-2-methyl-3-(all-trans-polyprenyl)benzene-1,4-diol (R09737, EC 2.1.1.201). Catalysed by demethylmenaquinone methyltransferase / 2-methoxy-6-polyprenyl-1,4-benzoquinol methylase: menG.
- 3-Demethylubiquinol <=> Ubiquinol. S-Adenosyl-L-methionine + 3-Demethylubiquinol <=> S-Adenosyl-L-homocysteine + Ubiquinol (R12657, EC 2.1.1.64). Catalysed by 2-polyprenyl-6-hydroxyphenyl methylase / 3-demethylubiquinone-9 3-methyltransferase: ubiG1.
- Xylitol <=> D-Xylulose. Xylitol + NAD+ <=> D-Xylulose + NADH + H+ (R01896, EC 1.1.1.14). Catalysed by L-iditol 2-dehydrogenase: gutB (sce5374).
- D-Xylulose <=> D-Xylulose 5-phosphate. ATP + D-Xylulose <=> ADP + D-Xylulose 5-phosphate (R01639, EC 2.7.1.17). Catalysed by xylulokinase: xylB (sce9296).
- 5-Carboxy-2-pentenoyl-CoA <=> (3S)-3-Hydroxyadipyl-CoA. 5-Carboxy-2-pentenoyl-CoA + H2O <=> (3S)-3-Hydroxyadipyl-CoA (R06942, EC 4.2.1.17). Catalysed by 3-hydroxyacyl-CoA dehydrogenase / enoyl-CoA hydratase / 3-hydroxybutyryl-CoA epimerase: sce0048.
- (3S)-3-Hydroxyadipyl-CoA <=> 3-Oxoadipyl-CoA. (3S)-3-Hydroxyadipyl-CoA + NAD+ <=> 3-Oxoadipyl-CoA + NADH + H+ (R06941, EC 1.1.1.157, 1.1.1.35). Catalysed by 3-hydroxybutyryl-CoA dehydrogenase: unnamed protein product (sce0251), unnamed protein product (sce7905); 3-hydroxyacyl-CoA dehydrogenase / enoyl-CoA hydratase / 3-hydroxybutyryl-CoA epimerase: sce0048.
